Hyphomicrobium-nitrativorans (paromita98/RECONSTRUCTION-OF-GENOME-SCALE-METABOLIC-MODEL): menaquinol-9 biosynthesis
Organism: Hyphomicrobium nitrativorans
3 reactions and 1 gene.

- S-Adenosyl-L-methionine + Demethylphylloquinone => H+ + S-Adenosyl-homocysteine + Vitamin K1 in the cytosol. rxn04674 (EC 2.1.1.163), encoded by NC_022997_1_1574480_1573734.
- S-Adenosyl-L-methionine + 2-Demethylmenaquinol 8 => H+ + S-Adenosyl-homocysteine + Menaquinol 8 in the cytosol. S-adenosylmethione:2-demthylmenaquinole methyltransferase (menaquinone 8) (EC 2.1.1.163), encoded by NC_022997_1_1574480_1573734.
- S-Adenosyl-L-methionine + 2-[(2E,6E,10E,14E,18E)-3,7,11,15,19,23-hexamethyltetracosa-2,6,10,14,18,22-hexaen-1-yl]naphthalene-1,4-diol => H+ + S-Adenosyl-homocysteine + Menaquinol6 in the cytosol. RXN-9220 (EC 2.1.1.163), encoded by NC_022997_1_1574480_1573734.